Cardiolipin Biosynthesis CL(a-13:0/i-14:0/a-13:0/i-14:0) (SMP0045924, PW046830)

Organism: Homo sapiens
Category: Disease

Summary:
Cardiolipin (CL) is an important component of the inner mitochondrial membrane where it constitutes about 20% of the total lipid composition. It is essential for the optimal function of numerous enzymes that are involved in mitochondrial energy metabolism. (Wikipedia) Cardiolipin biosynthesis occurs mainly in the mitochondria, but there also exists an alternative synthesis route for CDP-diacylglycerol that takes place in the endoplasmic reticulum. This second route may supplement this pathway. All membrane-localized enzymes are coloured dark green in the image. First, dihydroxyacetone phosphate (or glycerone phosphate) from glycolysis is used by the cytosolic enzyme glycerol-3-phosphate dehydrogenase [NAD(+)] to synthesize sn-glycerol 3-phosphate. Second, the mitochondrial outer membrane enzyme glycerol-3-phosphate acyltransferase esterifies an acyl-group to the sn-1 position of sn-glycerol 3-phosphate to form 1-acyl-sn-glycerol 3-phosphate (lysophosphatidic acid or LPA). Third, the enzyme 1-acyl-sn-glycerol-3-phosphate acyltransferase converts LPA into phosphatidic acid (PA or 1,2-diacyl-sn-glycerol 3-phosphate) by esterifying an acyl-group to the sn-2 position of the glycerol backbone. PA is then transferred to the inner mitochondrial membrane to continue cardiolipin synthesis. Fourth, magnesium-dependent phosphatidate cytidylyltransferase catalyzes the conversion of PA into CDP-diacylglycerol. Fifth, CDP-diacylglycerol--glycerol-3-phosphate 3-phosphatidyltransferase synthesizes phosphatidylglycerophosphate (PGP). Sixth, phosphatidylglycerophosphatase and protein-tyrosine phosphatase dephosphorylates PGP to form phosphatidylglycerol (PG). Last, cardiolipin synthase catalyzes the synthesis of cardiolipin by transferring a phosphatidyl group from a second CDP-diacylglycerol to PG. It requires a divalent metal cation cofactor. Newly synthesized cardiolipins undergo remodeling, a process carried out by the enzyme tafazzin. A mutated tafazzin gene disrupts this post-synthetic remodeling and causes Barth syndrome (BTHS), an X-linked human disease (PMID: 16973164). BTHS patients seem to lack acyl specificity and consequently, many potential cardiolipin species can exist (PMID: 16226238).

Proteins:
Phosphatidate cytidylyltransferase 2 (CDS2, O95674); Cardiolipin synthase (CRLS1, Q9UJA2); CDP-diacylglycerol--glycerol-3-phosphate 3-phosphatidyltransferase, mitochondrial (PGS1, Q32NB8); Glycerol-3-phosphate acyltransferase 1, mitochondrial (GPAM, Q9HCL2); Glycerol-3-phosphate dehydrogenase [NAD(+)], cytoplasmic (GPD1, P21695); Phosphatidylglycerophosphatase and protein-tyrosine phosphatase 1 (PTPMT1, Q8WUK0); 1-acyl-sn-glycerol-3-phosphate acyltransferase epsilon (AGPAT5, Q9NUQ2)

Metabolites:
Anteisotridecanoyl-CoA; CDP-DG(a-13:0/i-14:0); CL(a-13:0/i-14:0/a-13:0/i-14:0); Coenzyme A; Cytidine monophosphate; Cytidine triphosphate; Dihydroxyacetone phosphate; Glycerol 3-phosphate; Hydrogen Ion; Isotetradecanoyl-CoA; LPA(a-13:0/0:0); NAD; NADH; PA(a-13:0/i-14:0); PG(a-13:0/i-14:0); PGP(a-13:0/i-14:0); Phosphate; Pyrophosphate; Water

Reactions:
1. NADH + Dihydroxyacetone phosphate + Hydrogen Ion => NAD + Glycerol 3-phosphate; catalyst: Glycerol-3-phosphate dehydrogenase [NAD(+)], cytoplasmic (GPD1)
2. Anteisotridecanoyl-CoA + Glycerol 3-phosphate => Coenzyme A + LPA(a-13:0/0:0); catalyst: Glycerol-3-phosphate acyltransferase 1, mitochondrial (GPAM)
3. LPA(a-13:0/0:0) + Isotetradecanoyl-CoA => Coenzyme A + PA(a-13:0/i-14:0); catalyst: 1-acyl-sn-glycerol-3-phosphate acyltransferase epsilon (AGPAT5)
4. Cytidine triphosphate + PA(a-13:0/i-14:0) => CDP-DG(a-13:0/i-14:0) + Pyrophosphate; catalyst: Phosphatidate cytidylyltransferase 2 (CDS2); EC 2.7.7.41
5. CDP-DG(a-13:0/i-14:0) + Glycerol 3-phosphate => Cytidine monophosphate + PGP(a-13:0/i-14:0); catalyst: CDP-diacylglycerol--glycerol-3-phosphate 3-phosphatidyltransferase, mitochondrial (PGS1); EC 2.7.8.5
6. Water + PGP(a-13:0/i-14:0) => PG(a-13:0/i-14:0) + Phosphate; catalyst: Phosphatidylglycerophosphatase and protein-tyrosine phosphatase 1 (PTPMT1)
7. CDP-DG(a-13:0/i-14:0) + PG(a-13:0/i-14:0) => Cytidine monophosphate + CL(a-13:0/i-14:0/a-13:0/i-14:0); catalyst: Cardiolipin synthase (CRLS1)

Linked pathways:
Glycolysis via Dihydroxyacetone phosphate

References:
PMID 16678169, PMID 21173190, PMID 22409430, PMID 18238778, PMID 16460752, PMID 24549054, PMID 7772607, PMID 14702039, PMID 17974005